One subsystem of KB1 (AGStecher/OMM12-Resource), a genome-scale metabolic model of Enterococcus faecalis: 7 reactions and 3 genes.

reaction | equation | compartment | EC | gene rule | PMID
L-Aspartate:2-oxoglutarate aminotransferase | 2-Oxoglutarate + L-Aspartate <-> L-Glutamate + Oxaloacetate | cytosol | 2.6.1.1 | QQR11606_1 or QQR12316_1 or QQR12649_1 | -
L-Phenylalanine:2-oxoglutarate aminotransferase | 2-Oxoglutarate + L-Phenylalanine <-> L-Glutamate + Phenylpyruvate | cytosol | 2.6.1.1, 2.6.1.57, 2.6.1.27 | QQR11606_1 or QQR12316_1 or QQR12649_1 | -
L-Tyrosine:2-oxoglutarate aminotransferase | 2-Oxoglutarate + L-Tyrosine <-> L-Glutamate + p-hydroxyphenylpyruvate | cytosol | 2.6.1.1 | QQR11606_1 or QQR12316_1 or QQR12649_1 | -
L-Cysteine:2-oxoglutarate aminotransferase | 2-Oxoglutarate + L-Cysteine <-> L-Glutamate + Mercaptopyruvate | cytosol | 2.6.1.1 | QQR11606_1 or QQR12316_1 or QQR12649_1 | -
L-Cysteate:2-oxoglutarate aminotransferase | 2-Oxoglutarate + L-Cysteate <-> L-Glutamate + 3-Sulfopyruvate | cytosol | 2.6.1.1 | QQR11606_1 or QQR12316_1 or QQR12649_1 | -
3-Sulfino-L-alanine:2-oxoglutarate aminotransferase | 2-Oxoglutarate + 3-Sulfinoalanine <-> L-Glutamate + 3-Sulfinopyruvate | cytosol | 2.6.1.1 | QQR11606_1 or QQR12316_1 or QQR12649_1 | -
L-erythro-4-Hydroxyglutamate:2-oxoglutarate aminotransferase | 2-Oxoglutarate + (2S,4R)-2-amino-4-hydroxypentanedioate <-> L-Glutamate + (2R)-2-hydroxy-4-oxopentanedioate | cytosol | 2.6.1.1 | QQR11606_1 or QQR12316_1 or QQR12649_1 | -

Genes: QQR11606_1, QQR12316_1, QQR12649_1

Subsystem: L-aspartate degradation I